A KEGG organism pathway
Organism: Xanthomonas oryzae pv. oryzae KACC 10331 (Prokaryotes > Bacteria > other Gammaproteobacteria > Xanthomonas) (part 1 of 7)
Projected from a reference pathway through KEGG orthologs, so not all of it need apply to this organism.

Reaction sequence 1:
1. Acetyl-[acyl-carrier protein] + Malonyl-[acyl-carrier protein] <=> Acetoacetyl-[acp]. Acetyl-[acyl-carrier protein] + Malonyl-[acyl-carrier protein] <=> Acetoacetyl-[acp] + CO2 + Acyl-carrier protein (R04355, EC 2.3.1.179, 2.3.1.41). Catalysed by 3-oxoacyl-[acyl-carrier-protein] synthase I: fabF (XOO0463), fabB (XOO0761); 3-oxoacyl-[acyl-carrier-protein] synthase II: fabF (XOO0883).
2. Acetoacetyl-[acp] <=> (3R)-3-Hydroxybutanoyl-[acyl-carrier protein]. (3R)-3-Hydroxybutanoyl-[acyl-carrier protein] + NADP+ <=> Acetoacetyl-[acp] + NADPH + H+ (R04533, EC 1.1.1.100). Catalysed by 3-oxoacyl-[acyl-carrier protein] reductase: FabG (XOO0234), fabG (XOO0459), fabG (XOO0881).
3. (3R)-3-Hydroxybutanoyl-[acyl-carrier protein] <=> But-2-enoyl-[acyl-carrier protein]. (3R)-3-Hydroxybutanoyl-[acyl-carrier protein] <=> But-2-enoyl-[acyl-carrier protein] + H2O (R04428, EC 4.2.1.59). Catalysed by 3-hydroxyacyl-[acyl-carrier protein] dehydratase / trans-2-decenoyl-[acyl-carrier protein] isomerase: fabA (XOO0762); 3-hydroxyacyl-[acyl-carrier-protein] dehydratase: fabZ (XOO1966).
4. But-2-enoyl-[acyl-carrier protein] <=> Butyryl-[acp]. Butyryl-[acp] + NAD+ <=> But-2-enoyl-[acyl-carrier protein] + NADH + H+ (R04429, EC 1.3.1.9). Catalysed by enoyl-[acyl-carrier protein] reductase / trans-2-enoyl-CoA reductase (NAD+): XOO0027.
5. Butyryl-[acp] + Malonyl-[acyl-carrier protein] <=> 3-Oxohexanoyl-[acp]. Butyryl-[acp] + Malonyl-[acyl-carrier protein] <=> 3-Oxohexanoyl-[acp] + CO2 + Acyl-carrier protein (R04952, EC 2.3.1.179, 2.3.1.41). Catalysed by 3-oxoacyl-[acyl-carrier-protein] synthase I: fabF, fabB; 3-oxoacyl-[acyl-carrier-protein] synthase II: fabF.
6. 3-Oxohexanoyl-[acp] <=> (3R)-3-Hydroxyhexanoyl-[acyl-carrier protein]. (3R)-3-Hydroxyhexanoyl-[acyl-carrier protein] + NADP+ <=> 3-Oxohexanoyl-[acp] + NADPH + H+ (R04953, EC 1.1.1.100). Catalysed by 3-oxoacyl-[acyl-carrier protein] reductase: FabG, fabG.
7. (3R)-3-Hydroxyhexanoyl-[acyl-carrier protein] <=> trans-Hex-2-enoyl-[acp]. (3R)-3-Hydroxyhexanoyl-[acyl-carrier protein] <=> trans-Hex-2-enoyl-[acp] + H2O (R04954, EC 4.2.1.59). Catalysed by 3-hydroxyacyl-[acyl-carrier protein] dehydratase / trans-2-decenoyl-[acyl-carrier protein] isomerase: fabA; 3-hydroxyacyl-[acyl-carrier-protein] dehydratase: fabZ.
8. trans-Hex-2-enoyl-[acp] <=> Hexanoyl-[acp]. Hexanoyl-[acp] + NAD+ <=> trans-Hex-2-enoyl-[acp] + NADH + H+ (R04955, EC 1.3.1.9). Catalysed by enoyl-[acyl-carrier protein] reductase / trans-2-enoyl-CoA reductase (NAD+): XOO0027.
9. Hexanoyl-[acp] + Malonyl-[acyl-carrier protein] <=> 3-Oxooctanoyl-[acp]. Hexanoyl-[acp] + Malonyl-[acyl-carrier protein] <=> 3-Oxooctanoyl-[acp] + CO2 + Acyl-carrier protein (R04957, EC 2.3.1.179, 2.3.1.41). Catalysed by 3-oxoacyl-[acyl-carrier-protein] synthase I: fabF, fabB; 3-oxoacyl-[acyl-carrier-protein] synthase II: fabF.
10. 3-Oxooctanoyl-[acp] <=> (3R)-3-Hydroxyoctanoyl-[acyl-carrier protein]. (3R)-3-Hydroxyoctanoyl-[acyl-carrier protein] + NADP+ <=> 3-Oxooctanoyl-[acp] + NADPH + H+ (R04536, EC 1.1.1.100). Catalysed by 3-oxoacyl-[acyl-carrier protein] reductase: FabG, fabG.
11. (3R)-3-Hydroxyoctanoyl-[acyl-carrier protein] <=> trans-Oct-2-enoyl-[acp]. (3R)-3-Hydroxyoctanoyl-[acyl-carrier protein] <=> trans-Oct-2-enoyl-[acp] + H2O (R04537, EC 4.2.1.59). Catalysed by 3-hydroxyacyl-[acyl-carrier protein] dehydratase / trans-2-decenoyl-[acyl-carrier protein] isomerase: fabA; 3-hydroxyacyl-[acyl-carrier-protein] dehydratase: fabZ.
12. trans-Oct-2-enoyl-[acp] <=> Octanoyl-[acp]. Octanoyl-[acp] + NAD+ <=> trans-Oct-2-enoyl-[acp] + NADH + H+ (R04958, EC 1.3.1.9). Catalysed by enoyl-[acyl-carrier protein] reductase / trans-2-enoyl-CoA reductase (NAD+): XOO0027.
13. Octanoyl-[acp] + Malonyl-[acyl-carrier protein] <=> 3-Oxodecanoyl-[acp]. Octanoyl-[acp] + Malonyl-[acyl-carrier protein] <=> 3-Oxodecanoyl-[acp] + CO2 + Acyl-carrier protein (R04960, EC 2.3.1.179, 2.3.1.41). Catalysed by 3-oxoacyl-[acyl-carrier-protein] synthase I: fabF, fabB; 3-oxoacyl-[acyl-carrier-protein] synthase II: fabF.
14. 3-Oxodecanoyl-[acp] <=> (3R)-3-Hydroxydecanoyl-[acyl-carrier protein]. (3R)-3-Hydroxydecanoyl-[acyl-carrier protein] + NADP+ <=> 3-Oxodecanoyl-[acp] + NADPH (R04534, EC 1.1.1.100). Catalysed by 3-oxoacyl-[acyl-carrier protein] reductase: FabG, fabG.
15. (3R)-3-Hydroxydecanoyl-[acyl-carrier protein] <=> trans-Dec-2-enoyl-[acp]. (3R)-3-Hydroxydecanoyl-[acyl-carrier protein] <=> trans-Dec-2-enoyl-[acp] + H2O (R04535, EC 4.2.1.59). Catalysed by 3-hydroxyacyl-[acyl-carrier protein] dehydratase / trans-2-decenoyl-[acyl-carrier protein] isomerase: fabA; 3-hydroxyacyl-[acyl-carrier-protein] dehydratase: fabZ.
16. trans-Dec-2-enoyl-[acp] <=> Decanoyl-[acp]. Decanoyl-[acp] + NAD+ <=> trans-Dec-2-enoyl-[acp] + NADH + H+ (R04961, EC 1.3.1.9). Catalysed by enoyl-[acyl-carrier protein] reductase / trans-2-enoyl-CoA reductase (NAD+): XOO0027.
17. Decanoyl-[acp] + Malonyl-[acyl-carrier protein] <=> 3-Oxododecanoyl-[acp]. Decanoyl-[acp] + Malonyl-[acyl-carrier protein] <=> 3-Oxododecanoyl-[acp] + CO2 + Acyl-carrier protein (R04963, EC 2.3.1.179, 2.3.1.41). Catalysed by 3-oxoacyl-[acyl-carrier-protein] synthase I: fabF, fabB; 3-oxoacyl-[acyl-carrier-protein] synthase II: fabF.
18. 3-Oxododecanoyl-[acp] <=> (3R)-3-Hydroxydodecanoyl-[acyl-carrier protein]. (3R)-3-Hydroxydodecanoyl-[acyl-carrier protein] + NADP+ <=> 3-Oxododecanoyl-[acp] + NADPH + H+ (R04964, EC 1.1.1.100). Catalysed by 3-oxoacyl-[acyl-carrier protein] reductase: FabG, fabG.
19. (3R)-3-Hydroxydodecanoyl-[acyl-carrier protein] <=> trans-Dodec-2-enoyl-[acp]. (3R)-3-Hydroxydodecanoyl-[acyl-carrier protein] <=> trans-Dodec-2-enoyl-[acp] + H2O (R04965, EC 4.2.1.59). Catalysed by 3-hydroxyacyl-[acyl-carrier protein] dehydratase / trans-2-decenoyl-[acyl-carrier protein] isomerase: fabA; 3-hydroxyacyl-[acyl-carrier-protein] dehydratase: fabZ.
20. trans-Dodec-2-enoyl-[acp] <=> Dodecanoyl-[acyl-carrier protein]. Dodecanoyl-[acyl-carrier protein] + NAD+ <=> trans-Dodec-2-enoyl-[acp] + NADH + H+ (R04724, EC 1.3.1.9). Catalysed by enoyl-[acyl-carrier protein] reductase / trans-2-enoyl-CoA reductase (NAD+): XOO0027.
21. Dodecanoyl-[acyl-carrier protein] + Malonyl-[acyl-carrier protein] <=> 3-Oxotetradecanoyl-[acp]. Dodecanoyl-[acyl-carrier protein] + Malonyl-[acyl-carrier protein] <=> 3-Oxotetradecanoyl-[acp] + CO2 + Acyl-carrier protein (R04726, EC 2.3.1.179, 2.3.1.41). Catalysed by 3-oxoacyl-[acyl-carrier-protein] synthase I: fabF, fabB; 3-oxoacyl-[acyl-carrier-protein] synthase II: fabF.
22. 3-Oxotetradecanoyl-[acp] <=> (3R)-3-Hydroxytetradecanoyl-[acyl-carrier protein]. (3R)-3-Hydroxytetradecanoyl-[acyl-carrier protein] + NADP+ <=> 3-Oxotetradecanoyl-[acp] + NADPH + H+ (R04566, EC 1.1.1.100). Catalysed by 3-oxoacyl-[acyl-carrier protein] reductase: FabG, fabG.
23. (3R)-3-Hydroxytetradecanoyl-[acyl-carrier protein] <=> trans-Tetradec-2-enoyl-[acp]. (3R)-3-Hydroxytetradecanoyl-[acyl-carrier protein] <=> trans-Tetradec-2-enoyl-[acp] + H2O (R04568, EC 4.2.1.59). Catalysed by 3-hydroxyacyl-[acyl-carrier protein] dehydratase / trans-2-decenoyl-[acyl-carrier protein] isomerase: fabA; 3-hydroxyacyl-[acyl-carrier-protein] dehydratase: fabZ.
24. trans-Tetradec-2-enoyl-[acp] <=> Tetradecanoyl-[acp]. Tetradecanoyl-[acp] + NAD+ <=> trans-Tetradec-2-enoyl-[acp] + NADH + H+ (R04966, EC 1.3.1.9). Catalysed by enoyl-[acyl-carrier protein] reductase / trans-2-enoyl-CoA reductase (NAD+): XOO0027.
25. Tetradecanoyl-[acp] + Malonyl-[acyl-carrier protein] <=> 3-Oxohexadecanoyl-[acp]. Tetradecanoyl-[acp] + Malonyl-[acyl-carrier protein] <=> 3-Oxohexadecanoyl-[acp] + CO2 + Acyl-carrier protein (R04968, EC 2.3.1.179, 2.3.1.41). Catalysed by 3-oxoacyl-[acyl-carrier-protein] synthase I: fabF, fabB; 3-oxoacyl-[acyl-carrier-protein] synthase II: fabF.
26. 3-Oxohexadecanoyl-[acp] <=> (3R)-3-Hydroxypalmitoyl-[acyl-carrier protein]. (3R)-3-Hydroxypalmitoyl-[acyl-carrier protein] + NADP+ <=> 3-Oxohexadecanoyl-[acp] + NADPH + H+ (R04543, EC 1.1.1.100). Catalysed by 3-oxoacyl-[acyl-carrier protein] reductase: FabG, fabG.
27. (3R)-3-Hydroxypalmitoyl-[acyl-carrier protein] <=> trans-Hexadec-2-enoyl-[acp]. (3R)-3-Hydroxypalmitoyl-[acyl-carrier protein] <=> trans-Hexadec-2-enoyl-[acp] + H2O (R04544, EC 4.2.1.59). Catalysed by 3-hydroxyacyl-[acyl-carrier protein] dehydratase / trans-2-decenoyl-[acyl-carrier protein] isomerase: fabA; 3-hydroxyacyl-[acyl-carrier-protein] dehydratase: fabZ.
28. trans-Hexadec-2-enoyl-[acp] <=> Hexadecanoyl-[acp]. Hexadecanoyl-[acp] + NAD+ <=> trans-Hexadec-2-enoyl-[acp] + NADH + H+ (R04969, EC 1.3.1.9). Catalysed by enoyl-[acyl-carrier protein] reductase / trans-2-enoyl-CoA reductase (NAD+): XOO0027.

Reaction sequence 2:
1. Acetyl-CoA + Oxaloacetate <=> Citrate. Citrate + CoA <=> Acetyl-CoA + H2O + Oxaloacetate (R00351, EC 2.3.3.1, 2.3.3.5). Catalysed by citrate synthase: gltA (XOO1154); 2-methylcitrate synthase: prpC (XOO0893).
2. Citrate <=> Isocitrate. Citrate <=> cis-Aconitate + H2O (R01325, EC 4.2.1.3). Catalysed by aconitate hydratase: rpfA (XOO2865); aconitate hydratase 2 / 2-methylisocitrate dehydratase: acnB (XOO2862). Then: Isocitrate <=> cis-Aconitate + H2O (R01900, EC 4.2.1.3). Catalysed by aconitate hydratase: rpfA; aconitate hydratase 2 / 2-methylisocitrate dehydratase: acnB. Alternatively: Citrate <=> Isocitrate (R01324, EC 4.2.1.3). Catalysed by aconitate hydratase: rpfA; aconitate hydratase 2 / 2-methylisocitrate dehydratase: acnB.
3. Isocitrate <=> 2-Oxoglutarate. Isocitrate + NADP+ <=> Oxalosuccinate + NADPH + H+ (R01899, EC 1.1.1.42). Catalysed by isocitrate dehydrogenase: icd (XOO4167). Then: Oxalosuccinate <=> 2-Oxoglutarate + CO2 (R00268, EC 1.1.1.42). Catalysed by isocitrate dehydrogenase: icd. Alternatively: Isocitrate + NADP+ <=> 2-Oxoglutarate + CO2 + NADPH + H+ (R00267, EC 1.1.1.42). Catalysed by isocitrate dehydrogenase: icd. Alternatively: Isocitrate + NAD+ <=> 2-Oxoglutarate + CO2 + NADH + H+ (R00709, EC 1.1.1.41). Catalysed by isocitrate dehydrogenase (NAD+): icd (XOO1024).
4. 2-Oxoglutarate + Enzyme N6-(lipoyl)lysine => [Dihydrolipoyllysine-residue succinyltransferase] S-succinyldihydrolipoyllysine. 2-Oxoglutarate + Thiamin diphosphate <=> 3-Carboxy-1-hydroxypropyl-ThPP + CO2 (R00621, EC 1.2.4.2). Catalysed by 2-oxoglutarate dehydrogenase E1 component: odhA (XOO2044). Then: 3-Carboxy-1-hydroxypropyl-ThPP + Enzyme N6-(lipoyl)lysine <=> [Dihydrolipoyllysine-residue succinyltransferase] S-succinyldihydrolipoyllysine + Thiamin diphosphate (R03316, EC 1.2.4.2). Catalysed by 2-oxoglutarate dehydrogenase E1 component: odhA. Alternatively: 2-Oxoglutarate + Enzyme N6-(lipoyl)lysine <=> [Dihydrolipoyllysine-residue succinyltransferase] S-succinyldihydrolipoyllysine + CO2 (R01700, EC 1.2.4.2). Catalysed by 2-oxoglutarate dehydrogenase E1 component: odhA.
5. [Dihydrolipoyllysine-residue succinyltransferase] S-succinyldihydrolipoyllysine => Succinyl-CoA + Enzyme N6-(dihydrolipoyl)lysine. Succinyl-CoA + Enzyme N6-(dihydrolipoyl)lysine <=> CoA + [Dihydrolipoyllysine-residue succinyltransferase] S-succinyldihydrolipoyllysine (R02570, EC 2.3.1.61). Catalysed by 2-oxoglutarate dehydrogenase E2 component (dihydrolipoamide succinyltransferase): sucB (XOO2043).
6. Enzyme N6-(dihydrolipoyl)lysine <=> Enzyme N6-(lipoyl)lysine. Enzyme N6-(dihydrolipoyl)lysine + NAD+ <=> Enzyme N6-(lipoyl)lysine + NADH + H+ (R07618, EC 1.8.1.4). Catalysed by dihydrolipoyl dehydrogenase: lpdA (XOO0722), ldp (XOO2042).
7. Succinyl-CoA <=> Succinate. ATP + Succinate + CoA <=> ADP + Orthophosphate + Succinyl-CoA (R00405, EC 6.2.1.5). Catalysed by succinyl-CoA synthetase alpha subunit: sucD (XOO1594); succinyl-CoA synthetase beta subunit: sucC (XOO1593).
8. Succinate <=> Fumarate. Quinone + Succinate <=> Hydroquinone + Fumarate (R02164, EC 1.3.5.1). Catalysed by succinate dehydrogenase flavoprotein subunit: sdhA (XOO2308); succinate dehydrogenase iron-sulfur subunit: sdhB (XOO2307); succinate dehydrogenase cytochrome b subunit: sdhC (XOO2310); succinate dehydrogenase membrane anchor subunit: sdhD (XOO2309).
9. Fumarate <=> (S)-Malate. (S)-Malate <=> Fumarate + H2O (R01082, EC 4.2.1.2). Catalysed by fumarate hydratase, class I: fumB (XOO2336); fumarate hydratase, class II: fumC (XOO2057).
10. (S)-Malate <=> Oxaloacetate. (S)-Malate + NAD+ <=> Oxaloacetate + NADH + H+ (R00342, EC 1.1.1.37). Catalysed by malate dehydrogenase: mdh (XOO0971).

Reaction sequence 3 (genes listed for only part of it):
1. GTP <=> Formamidopyrimidine nucleoside triphosphate. GTP + H2O <=> Formamidopyrimidine nucleoside triphosphate (R00428, EC 3.5.4.16). Catalysed by GTP cyclohydrolase IA: folE (XOO4600); GTP cyclohydrolase IB: XOO2367.
2. Formamidopyrimidine nucleoside triphosphate <=> 2,5-Diaminopyrimidine nucleoside triphosphate. Formamidopyrimidine nucleoside triphosphate + H2O <=> 2,5-Diaminopyrimidine nucleoside triphosphate + Formate (R05046, EC 3.5.4.16). Catalysed by GTP cyclohydrolase IA: folE; GTP cyclohydrolase IB: XOO2367.
3. 2,5-Diaminopyrimidine nucleoside triphosphate <=> 2,5-Diamino-6-(5'-triphosphoryl-3',4'-trihydroxy-2'-oxopentyl)-amino-4-oxopyrimidine (R05048, EC 3.5.4.16). Catalysed by GTP cyclohydrolase IA: folE; GTP cyclohydrolase IB: XOO2367.
4. 2,5-Diamino-6-(5'-triphosphoryl-3',4'-trihydroxy-2'-oxopentyl)-amino-4-oxopyrimidine <=> 7,8-Dihydroneopterin 3'-triphosphate. 7,8-Dihydroneopterin 3'-triphosphate + H2O <=> 2,5-Diamino-6-(5'-triphosphoryl-3',4'-trihydroxy-2'-oxopentyl)-amino-4-oxopyrimidine (R04639, EC 3.5.4.16). Catalysed by GTP cyclohydrolase IA: folE; GTP cyclohydrolase IB: XOO2367.
5. 7,8-Dihydroneopterin 3'-triphosphate <=> Dihydroneopterin phosphate. Reaction R04638. No gene is listed for this step.
6. Dihydroneopterin phosphate <=> 7,8-Dihydroneopterin. Reaction R04621. No gene is listed for this step.
* Alternative to steps 5-6: 7,8-Dihydroneopterin 3'-triphosphate <=> 7,8-Dihydroneopterin. 7,8-Dihydroneopterin 3'-triphosphate + 3 H2O <=> 7,8-Dihydroneopterin + 3 Orthophosphate (R04620, EC 3.1.3.1). Catalysed by alkaline phosphatase: phoA (XOO3296); alkaline phosphatase D: PhoD (XOO4554), phoD (XOO4555).
7. 7,8-Dihydroneopterin <=> 6-(Hydroxymethyl)-7,8-dihydropterin. 7,8-Dihydroneopterin <=> Glycolaldehyde + 6-(Hydroxymethyl)-7,8-dihydropterin (R03504, EC 4.1.2.25). Catalysed by 7,8-dihydroneopterin aldolase/epimerase/oxygenase: folB (XOO4124).
8. 6-(Hydroxymethyl)-7,8-dihydropterin <=> 6-Hydroxymethyl-7,8-dihydropterin diphosphate. ATP + 6-(Hydroxymethyl)-7,8-dihydropterin <=> AMP + 6-Hydroxymethyl-7,8-dihydropterin diphosphate (R03503, EC 2.7.6.3). Catalysed by 2-amino-4-hydroxy-6-hydroxymethyldihydropteridine diphosphokinase: folK (XOO2365), folK (XOO3933).
9. From the product of step 7: 6-(Hydroxymethyl)-7,8-dihydropterin <=> Dihydropteroate. 6-(Hydroxymethyl)-7,8-dihydropterin + 4-Aminobenzoate <=> Dihydropteroate + H2O (R03066, EC 2.5.1.15). Catalysed by dihydropteroate synthase: folP (XOO2948).
10. From the product of step 8: 6-Hydroxymethyl-7,8-dihydropterin diphosphate <=> Dihydropteroate. 6-Hydroxymethyl-7,8-dihydropterin diphosphate + 4-Aminobenzoate <=> Diphosphate + Dihydropteroate (R03067, EC 2.5.1.15). Catalysed by dihydropteroate synthase: folP.
11. Dihydropteroate <=> Dihydrofolate. ATP + Dihydropteroate + L-Glutamate <=> ADP + Orthophosphate + Dihydrofolate (R02237, EC 6.3.2.12, 6.3.2.17). Catalysed by dihydrofolate synthase / folylpolyglutamate synthase: folC (XOO3679).
12. Dihydrofolate <=> Tetrahydrofolate. Tetrahydrofolate + NAD+ <=> Dihydrofolate + NADH + H+ (R00936, EC 1.5.1.3). Catalysed by dihydrofolate reductase: folA (XOO3751). Alternatively: Tetrahydrofolate + NADP+ <=> Dihydrofolate + NADPH + H+ (R00939, EC 1.5.1.3). Catalysed by dihydrofolate reductase: folA.

Reaction sequence 4:
1. 5-Phospho-alpha-D-ribose 1-diphosphate + L-Glutamine <=> 5-Phosphoribosylamine. 5-Phosphoribosylamine + Diphosphate + L-Glutamate <=> L-Glutamine + 5-Phospho-alpha-D-ribose 1-diphosphate + H2O (R01072, EC 2.4.2.14). Catalysed by amidophosphoribosyltransferase: purF (XOO3675).
2. 5-Phosphoribosylamine <=> 5'-Phosphoribosylglycinamide. ATP + 5-Phosphoribosylamine + Glycine <=> ADP + Orthophosphate + 5'-Phosphoribosylglycinamide (R04144, EC 6.3.4.13). Catalysed by phosphoribosylamine---glycine ligase: purD (XOO0537).
3. 5'-Phosphoribosylglycinamide <=> 5'-Phosphoribosyl-N-formylglycinamide. 10-Formyltetrahydrofolate + 5'-Phosphoribosylglycinamide <=> Tetrahydrofolate + 5'-Phosphoribosyl-N-formylglycinamide (R04325, EC 2.1.2.2). Catalysed by phosphoribosylglycinamide formyltransferase 1: purN (XOO1294). Alternatively: Formate + ATP + 5'-Phosphoribosylglycinamide <=> ADP + Orthophosphate + 5'-Phosphoribosyl-N-formylglycinamide (R06974, EC 6.3.1.21). Catalysed by phosphoribosylglycinamide formyltransferase 2: purT (XOO3519).
4. 5'-Phosphoribosyl-N-formylglycinamide <=> 2-(Formamido)-N1-(5'-phosphoribosyl)acetamidine. ATP + 5'-Phosphoribosyl-N-formylglycinamide + L-Glutamine + H2O <=> ADP + Orthophosphate + 2-(Formamido)-N1-(5'-phosphoribosyl)acetamidine + L-Glutamate (R04463, EC 6.3.5.3). Catalysed by phosphoribosylformylglycinamidine synthase: purL (XOO0841).
5. 2-(Formamido)-N1-(5'-phosphoribosyl)acetamidine <=> Aminoimidazole ribotide. ATP + 2-(Formamido)-N1-(5'-phosphoribosyl)acetamidine <=> ADP + Orthophosphate + Aminoimidazole ribotide (R04208, EC 6.3.3.1). Catalysed by phosphoribosylformylglycinamidine cyclo-ligase: purM (XOO1297).
6. Aminoimidazole ribotide <=> 5-Carboxyamino-1-(5-phospho-D-ribosyl)imidazole. ATP + Aminoimidazole ribotide + HCO3- <=> ADP + Orthophosphate + 5-Carboxyamino-1-(5-phospho-D-ribosyl)imidazole (R07404, EC 6.3.4.18). Catalysed by 5-(carboxyamino)imidazole ribonucleotide synthase: purK (XOO3209).
7. 5-Carboxyamino-1-(5-phospho-D-ribosyl)imidazole <=> 1-(5-Phospho-D-ribosyl)-5-amino-4-imidazolecarboxylate (R07405, EC 5.4.99.18). Catalysed by 5-(carboxyamino)imidazole ribonucleotide mutase: purE (XOO3210).
8. 1-(5-Phospho-D-ribosyl)-5-amino-4-imidazolecarboxylate <=> 1-(5'-Phosphoribosyl)-5-amino-4-(N-succinocarboxamide)-imidazole. ATP + 1-(5-Phospho-D-ribosyl)-5-amino-4-imidazolecarboxylate + L-Aspartate <=> ADP + Orthophosphate + 1-(5'-Phosphoribosyl)-5-amino-4-(N-succinocarboxamide)-imidazole (R04591, EC 6.3.2.6). Catalysed by phosphoribosylaminoimidazole-succinocarboxamide synthase: purC (XOO4054).
9. 1-(5'-Phosphoribosyl)-5-amino-4-(N-succinocarboxamide)-imidazole <=> 1-(5'-Phosphoribosyl)-5-amino-4-imidazolecarboxamide. 1-(5'-Phosphoribosyl)-5-amino-4-(N-succinocarboxamide)-imidazole <=> Fumarate + 1-(5'-Phosphoribosyl)-5-amino-4-imidazolecarboxamide (R04559, EC 4.3.2.2). Catalysed by adenylosuccinate lyase: purB (XOO2048).
10. 1-(5'-Phosphoribosyl)-5-amino-4-imidazolecarboxamide <=> 1-(5'-Phosphoribosyl)-5-formamido-4-imidazolecarboxamide. 10-Formyltetrahydrofolate + 1-(5'-Phosphoribosyl)-5-amino-4-imidazolecarboxamide <=> Tetrahydrofolate + 1-(5'-Phosphoribosyl)-5-formamido-4-imidazolecarboxamide (R04560, EC 2.1.2.3). Catalysed by phosphoribosylaminoimidazolecarboxamide formyltransferase / IMP cyclohydrolase: purH (XOO0539).
11. 1-(5'-Phosphoribosyl)-5-formamido-4-imidazolecarboxamide <=> IMP. IMP + H2O <=> 1-(5'-Phosphoribosyl)-5-formamido-4-imidazolecarboxamide (R01127, EC 3.5.4.10). Catalysed by phosphoribosylaminoimidazolecarboxamide formyltransferase / IMP cyclohydrolase: purH.

Reaction sequence 5:
1. beta-D-Glucose 6-phosphate <=> D-Glucono-1,5-lactone 6-phosphate. beta-D-Glucose 6-phosphate + NADP+ <=> D-Glucono-1,5-lactone 6-phosphate + NADPH + H+ (R02736, EC 1.1.1.363, 1.1.1.49). Catalysed by glucose-6-phosphate 1-dehydrogenase: zwf (XOO0467), zwf (XOO2314). Alternatively: beta-D-Glucose 6-phosphate + NAD+ <=> D-Glucono-1,5-lactone 6-phosphate + NADH + H+ (R10907, EC 1.1.1.363). Catalysed by glucose-6-phosphate 1-dehydrogenase: zwf.
2. D-Glucono-1,5-lactone 6-phosphate <=> 6-Phospho-D-gluconate. D-Glucono-1,5-lactone 6-phosphate + H2O <=> 6-Phospho-D-gluconate (R02035, EC 3.1.1.31). Catalysed by 6-phosphogluconolactonase: pgl (XOO2316).
3. 6-Phospho-D-gluconate <=> D-Ribulose 5-phosphate. 6-Phospho-D-gluconate + NADP+ <=> D-Ribulose 5-phosphate + CO2 + NADPH + H+ (R01528, EC 1.1.1.44). Catalysed by 6-phosphogluconate dehydrogenase: gndA (XOO3939). Alternatively: 6-Phospho-D-gluconate + NAD+ <=> D-Ribulose 5-phosphate + CO2 + NADH + H+ (R10221, EC 1.1.1.343). Catalysed by 6-phosphogluconate dehydrogenase: gndA.
4. D-Ribulose 5-phosphate <=> D-Xylulose 5-phosphate (R01529, EC 5.1.3.1). Catalysed by ribulose-phosphate 3-epimerase: rpe (XOO4052).
5. From the product of step 3: D-Ribulose 5-phosphate <=> D-Ribose 5-phosphate. D-Ribose 5-phosphate <=> D-Ribulose 5-phosphate (R01056, EC 5.3.1.6). Catalysed by ribose 5-phosphate isomerase A: rpiA (XOO1127); ribose 5-phosphate isomerase B: RpiB (XOO0264).
6. D-Ribose 5-phosphate + D-Xylulose 5-phosphate <=> Sedoheptulose 7-phosphate + D-Glyceraldehyde 3-phosphate. Sedoheptulose 7-phosphate + D-Glyceraldehyde 3-phosphate <=> D-Ribose 5-phosphate + D-Xylulose 5-phosphate (R01641, EC 2.2.1.1). Catalysed by transketolase: tktA (XOO1176).
7. Sedoheptulose 7-phosphate + D-Glyceraldehyde 3-phosphate <=> D-Erythrose 4-phosphate + D-Fructose 6-phosphate (R08575, EC 2.2.1.2). Catalysed by transaldolase: talB (XOO3649).
8. D-Erythrose 4-phosphate + D-Xylulose 5-phosphate <=> D-Fructose 6-phosphate + D-Glyceraldehyde 3-phosphate. D-Fructose 6-phosphate + D-Glyceraldehyde 3-phosphate <=> D-Erythrose 4-phosphate + D-Xylulose 5-phosphate (R01067, EC 2.2.1.1). Catalysed by transketolase: tktA.
9. D-Fructose 6-phosphate <=> alpha-D-Glucose 6-phosphate. alpha-D-Glucose 6-phosphate <=> D-Fructose 6-phosphate (R13199, EC 5.3.1.9). Catalysed by glucose-6-phosphate isomerase: pgi (XOO2360).
10. alpha-D-Glucose 6-phosphate <=> beta-D-Glucose 6-phosphate (R02739, EC 5.1.3.15, 5.3.1.9). Catalysed by glucose-6-phosphate 1-epimerase: MltB (XOO0288); glucose-6-phosphate isomerase: pgi.

Reaction sequence 6:
1. Pyruvate <=> (S)-2-Acetolactate. (S)-2-Acetolactate + CO2 <=> 2 Pyruvate (R00226, EC 2.2.1.6). Catalysed by acetolactate synthase I/II/III large subunit: ilvG (XOO0945); acetolactate synthase II small subunit: ilvM (XOO0944).
2. (S)-2-Acetolactate <=> 3-Hydroxy-3-methyl-2-oxobutanoic acid (R05071, EC 1.1.1.86). Catalysed by ketol-acid reductoisomerase: ilvC (XOO0946).
3. 3-Hydroxy-3-methyl-2-oxobutanoic acid => (R)-2,3-Dihydroxy-3-methylbutanoate. (R)-2,3-Dihydroxy-3-methylbutanoate + NADP+ <=> 3-Hydroxy-3-methyl-2-oxobutanoic acid + NADPH + H+ (R04440, EC 1.1.1.86). Catalysed by ketol-acid reductoisomerase: ilvC.
* Alternative to steps 2-3: (S)-2-Acetolactate => (R)-2,3-Dihydroxy-3-methylbutanoate. (R)-2,3-Dihydroxy-3-methylbutanoate + NADP+ <=> (S)-2-Acetolactate + NADPH + H+ (R04439, EC 1.1.1.86). Catalysed by ketol-acid reductoisomerase: ilvC.
4. (R)-2,3-Dihydroxy-3-methylbutanoate <=> 3-Methyl-2-oxobutanoic acid. (R)-2,3-Dihydroxy-3-methylbutanoate <=> 3-Methyl-2-oxobutanoic acid + H2O (R04441, EC 4.2.1.9). Catalysed by dihydroxy-acid dehydratase: ilvD (XOO4231).
5. 3-Methyl-2-oxobutanoic acid <=> L-Valine. L-Valine + 2-Oxoglutarate <=> 3-Methyl-2-oxobutanoic acid + L-Glutamate (R01214, EC 2.6.1.42). Catalysed by branched-chain amino acid aminotransferase: ilvE (XOO3624).
6. New starting compound: 2-Oxobutanoate <=> (S)-2-Aceto-2-hydroxybutanoate. Pyruvate + 2-Oxobutanoate <=> (S)-2-Aceto-2-hydroxybutanoate + CO2 (R08648, EC 2.2.1.6). Catalysed by acetolactate synthase I/II/III large subunit: ilvG; acetolactate synthase II small subunit: ilvM.
7. (S)-2-Aceto-2-hydroxybutanoate <=> (R)-3-Hydroxy-3-methyl-2-oxopentanoate (R05069, EC 1.1.1.86). Catalysed by ketol-acid reductoisomerase: ilvC.
8. (R)-3-Hydroxy-3-methyl-2-oxopentanoate => (R)-2,3-Dihydroxy-3-methylpentanoate. (R)-2,3-Dihydroxy-3-methylpentanoate + NADP+ <=> (R)-3-Hydroxy-3-methyl-2-oxopentanoate + NADPH + H+ (R05068, EC 1.1.1.86). Catalysed by ketol-acid reductoisomerase: ilvC.
9. (R)-2,3-Dihydroxy-3-methylpentanoate <=> (S)-3-Methyl-2-oxopentanoic acid. (R)-2,3-Dihydroxy-3-methylpentanoate <=> (S)-3-Methyl-2-oxopentanoic acid + H2O (R05070, EC 4.2.1.9). Catalysed by dihydroxy-acid dehydratase: ilvD.
10. (S)-3-Methyl-2-oxopentanoic acid <=> L-Isoleucine. L-Isoleucine + 2-Oxoglutarate <=> (S)-3-Methyl-2-oxopentanoic acid + L-Glutamate (R02199, EC 2.6.1.42). Catalysed by branched-chain amino acid aminotransferase: ilvE.

Reaction sequence 7:
1. 5-Phospho-alpha-D-ribose 1-diphosphate <=> 1-(5-Phospho-D-ribosyl)-ATP. 1-(5-Phospho-D-ribosyl)-ATP + Diphosphate <=> ATP + 5-Phospho-alpha-D-ribose 1-diphosphate (R01071, EC 2.4.2.17). Catalysed by ATP phosphoribosyltransferase: hisG (XOO2255).
2. 1-(5-Phospho-D-ribosyl)-ATP <=> Phosphoribosyl-AMP. 1-(5-Phospho-D-ribosyl)-ATP + H2O <=> Phosphoribosyl-AMP + Diphosphate (R04035, EC 3.6.1.31). Catalysed by phosphoribosyl-AMP cyclohydrolase / phosphoribosyl-ATP pyrophosphohydrolase: hisI (XOO2262).
3. Phosphoribosyl-AMP <=> 5-(5-Phospho-D-ribosylaminoformimino)-1-(5-phosphoribosyl)-imidazole-4-carboxamide. Phosphoribosyl-AMP + H2O <=> 5-(5-Phospho-D-ribosylaminoformimino)-1-(5-phosphoribosyl)-imidazole-4-carboxamide (R04037, EC 3.5.4.19). Catalysed by phosphoribosyl-AMP cyclohydrolase / phosphoribosyl-ATP pyrophosphohydrolase: hisI.
4. 5-(5-Phospho-D-ribosylaminoformimino)-1-(5-phosphoribosyl)-imidazole-4-carboxamide <=> N-(5'-Phospho-D-1'-ribulosylformimino)-5-amino-1-(5''-phospho-D-ribosyl)-4-imidazolecarboxamide (R04640, EC 5.3.1.16). Catalysed by phosphoribosylformimino-5-aminoimidazole carboxamide ribotide isomerase: hisA (XOO2260).
5. N-(5'-Phospho-D-1'-ribulosylformimino)-5-amino-1-(5''-phospho-D-ribosyl)-4-imidazolecarboxamide <=> D-erythro-1-(Imidazol-4-yl)glycerol 3-phosphate. N-(5'-Phospho-D-1'-ribulosylformimino)-5-amino-1-(5''-phospho-D-ribosyl)-4-imidazolecarboxamide + L-Glutamine <=> D-erythro-1-(Imidazol-4-yl)glycerol 3-phosphate + 1-(5'-Phosphoribosyl)-5-amino-4-imidazolecarboxamide + L-Glutamate (R04558, EC 4.3.2.10). Catalysed by imidazole glycerol-phosphate synthase subunit HisF: hisF (XOO2261); imidazole glycerol-phosphate synthase subunit HisH: hisH (XOO2259).
6. D-erythro-1-(Imidazol-4-yl)glycerol 3-phosphate <=> 3-(Imidazol-4-yl)-2-oxopropyl phosphate. D-erythro-1-(Imidazol-4-yl)glycerol 3-phosphate <=> 3-(Imidazol-4-yl)-2-oxopropyl phosphate + H2O (R03457, EC 4.2.1.19). Catalysed by imidazoleglycerol-phosphate dehydratase / histidinol-phosphatase: hisB (XOO2258).
7. 3-(Imidazol-4-yl)-2-oxopropyl phosphate <=> L-Histidinol phosphate. L-Histidinol phosphate + 2-Oxoglutarate <=> 3-(Imidazol-4-yl)-2-oxopropyl phosphate + L-Glutamate (R03243, EC 2.6.1.9). Catalysed by histidinol-phosphate aminotransferase: hisC (XOO2257).
8. L-Histidinol phosphate <=> L-Histidinol. L-Histidinol phosphate + H2O <=> L-Histidinol + Orthophosphate (R03013, EC 3.1.3.15). Catalysed by imidazoleglycerol-phosphate dehydratase / histidinol-phosphatase: hisB.
9. L-Histidinol <=> L-Histidinal. L-Histidinol + NAD+ <=> L-Histidinal + NADH + H+ (R03012, EC 1.1.1.23). Catalysed by histidinol dehydrogenase: hisD (XOO2256).
10. L-Histidinal <=> L-Histidine. L-Histidinal + H2O + NAD+ <=> L-Histidine + NADH + H+ (R01163, EC 1.1.1.23). Catalysed by histidinol dehydrogenase: hisD.

Reaction sequence 8:
1. alpha-D-Glucose <=> alpha-D-Glucose 6-phosphate. ATP + alpha-D-Glucose <=> ADP + alpha-D-Glucose 6-phosphate (R01786, EC 2.7.1.2). Catalysed by glucokinase: glk (XOO1785), glk (XOO2315).
2. alpha-D-Glucose 6-phosphate <=> D-Fructose 6-phosphate. Reaction R13199 (pgi), as in step 9 of reaction sequence 5.
3. D-Fructose 6-phosphate <=> D-Fructose 1,6-bisphosphate. ATP + D-Fructose 6-phosphate <=> ADP + D-Fructose 1,6-bisphosphate (R00756, EC 2.7.1.11). Catalysed by ATP-dependent phosphofructokinase / diphosphate-dependent phosphofructokinase: pfkA (XOO0962).
4. D-Fructose 1,6-bisphosphate <=> Glycerone phosphate + D-Glyceraldehyde 3-phosphate (R01068, EC 4.1.2.13). Catalysed by fructose-bisphosphate aldolase, class I: XOO3412.
5. Glycerone phosphate <=> D-Glyceraldehyde 3-phosphate. D-Glyceraldehyde 3-phosphate <=> Glycerone phosphate (R01015, EC 5.3.1.1). Catalysed by triosephosphate isomerase (TIM): tpiA (XOO3238).
6. D-Glyceraldehyde 3-phosphate <=> 3-Phospho-D-glyceroyl phosphate. D-Glyceraldehyde 3-phosphate + Orthophosphate + NAD+ <=> 3-Phospho-D-glyceroyl phosphate + NADH + H+ (R01061, EC 1.2.1.12). Catalysed by glyceraldehyde 3-phosphate dehydrogenase (phosphorylating): gapA (XOO1203).
7. 3-Phospho-D-glyceroyl phosphate <=> 3-Phospho-D-glycerate. ATP + 3-Phospho-D-glycerate <=> ADP + 3-Phospho-D-glyceroyl phosphate (R01512, EC 2.7.2.3). Catalysed by phosphoglycerate kinase: pgk (XOO3415).
8. 3-Phospho-D-glycerate <=> 2-Phospho-D-glycerate. 2-Phospho-D-glycerate <=> 3-Phospho-D-glycerate (R01518, EC 5.4.2.11). Catalysed by 2,3-bisphosphoglycerate-dependent phosphoglycerate mutase: gpm (XOO1460).
9. 2-Phospho-D-glycerate <=> Phosphoenolpyruvate. 2-Phospho-D-glycerate <=> Phosphoenolpyruvate + H2O (R00658, EC 4.2.1.11). Catalysed by enolase 1/2/3: eno (XOO2963).
10. Phosphoenolpyruvate <=> Pyruvate. ATP + Pyruvate <=> ADP + Phosphoenolpyruvate (R00200, EC 2.7.1.40). Catalysed by pyruvate kinase: pykA (XOO3413).

Reaction sequence 9:
1. L-Glutamate <=> L-Glutamyl-tRNA(Glu). tRNA(Glu) + L-Glutamate + ATP <=> L-Glutamyl-tRNA(Glu) + Diphosphate + AMP (R05578, EC 6.1.1.17). Catalysed by glutamyl-tRNA synthetase: gluS (XOO1504).
2. L-Glutamyl-tRNA(Glu) <=> (S)-4-Amino-5-oxopentanoate. L-Glutamyl-tRNA(Glu) + NADPH + H+ <=> (S)-4-Amino-5-oxopentanoate + tRNA(Glu) + NADP+ (R04109, EC 1.2.1.70). Catalysed by glutamyl-tRNA reductase: hemA (XOO3607).
3. (S)-4-Amino-5-oxopentanoate <=> 5-Aminolevulinate. 5-Aminolevulinate <=> (S)-4-Amino-5-oxopentanoate (R02272, EC 5.4.3.8). Catalysed by glutamate-1-semialdehyde 2,1-aminomutase: hemL (XOO1232).
4. 5-Aminolevulinate <=> Porphobilinogen. 2 5-Aminolevulinate <=> Porphobilinogen + 2 H2O (R00036, EC 4.2.1.24). Catalysed by porphobilinogen synthase: hemB (XOO0402).
5. Porphobilinogen <=> Hydroxymethylbilane. 4 Porphobilinogen + H2O <=> Hydroxymethylbilane + 4 Ammonia (R00084, EC 2.5.1.61). Catalysed by hydroxymethylbilane synthase: hemC (XOO4007).
6. Hydroxymethylbilane <=> Uroporphyrinogen III. Hydroxymethylbilane <=> Uroporphyrinogen III + H2O (R03165, EC 4.2.1.75). Catalysed by uroporphyrinogen-III synthase: hemD (XOO4088).
7. Uroporphyrinogen III <=> Coproporphyrinogen III. Uroporphyrinogen III <=> Coproporphyrinogen III + 4 CO2 (R03197, EC 4.1.1.37). Catalysed by uroporphyrinogen decarboxylase: hemE (XOO1242).

The pathway described above: Metabolic pathways - Xanthomonas oryzae pv. oryzae KACC 10331
KEGG pathway xoo01100
Class: Pathway map
